One subsystem of blankName (saracardoso/Metabolic_Models), a genome-scale metabolic model of Homo sapiens: 14 reactions and 4 genes.

1. MAR07662, EC 3.5.1.12
   biocytin + H2O => biotin + lysine  (nucleus)
   Genes: BTD
   KEGG R01077; MetaNetX MNXR106815, MNXR96331 Closed in the default model.

2. MAR07663, EC 3.5.1.12
   biocytin + H2O => biotin + lysine  (extracellular)
   Genes: BTD
   KEGG R01077; MetaNetX MNXR106815, MNXR96331

3. MAR07661, EC 3.5.1.12
   biocytin + H2O => biotin + lysine  (cytosol)
   Genes: BTD
   KEGG R01077; MetaNetX MNXR106815, MNXR96331 Closed in the default model.

4. MAR07668, EC 6.3.4.9, 6.3.4.10, 6.3.4.11, 6.3.4.15
   ATP + biotin + H+ => biotinyl-5-AMP + PPi  (cytosol)
   Genes: HLCS
   KEGG R01074; MetaNetX MNXR96208 Closed in the default model.

5. MAR07670, EC 6.3.4.9, 6.3.4.10, 6.3.4.11, 6.3.4.15
   apoC-lys + biotinyl-5-AMP => AMP + apoC-lys_btn + H+  (cytosol)
   Genes: HLCS
   KEGG R05145; MetaNetX MNXR109352, MNXR96332 Closed in the default model.

6. MAR07671, EC 3.4.-.-
   apoC-lys_btn + H2O => MAM00185c + biocytin  (cytosol)
   KEGG R04869; MetaNetX MNXR109178 Closed in the default model.

7. MAR07669
   MAM00185c + lysine => apoC-lys + H+ + H2O  (cytosol)
   MetaNetX MNXR95887 Closed in the default model.

8. MAR07672, EC 6.3.4.14
   apoC-lys_btn + ATP + HCO3- => ADP + carboxybiotin-carboxyl-carrier + H+ + Pi  (cytosol)
   Genes: ACACB or ACACA
   KEGG R04385; MetaNetX MNXR96330 Closed in the default model.

9. MAR07673, EC 6.4.1.2
   acetyl-CoA + carboxybiotin-carboxyl-carrier => apoC-lys_btn + malonyl-CoA  (cytosol)
   Genes: ACACB or ACACA
   KEGG R04386; MetaNetX MNXR95220 Closed in the default model.

10. Apocarboxylase Formation, Mitochondrial
   lysine + MAM00185m => H+ + H2O + apoC-lys  (mitochondria)
   MetaNetX MNXR95887 Closed in the default model.

11. Holocarboxylase Synthestase (Biotin Protein Ligase), Mitochondrial, EC 3.5.1.12
   apoC-lys + biotinyl-5-AMP => AMP + H+ + apoC-lys_btn  (mitochondria)
   Genes: HLCS
   MetaNetX MNXR96332 Closed in the default model.

12. Proteolysis of ApoC-Lys-Biotin, Mitochondrial
   H2O + apoC-lys_btn => MAM00185m + biocytin  (mitochondria)
   MetaNetX MNXR95888 Closed in the default model.

13. Biotinidase (Biotin), Mitochondrial, EC 3.5.1.12
   H2O + biocytin => lysine + biotin  (mitochondria)
   Genes: BTD
   Evidence: PMID 12459313, 15059618
   MetaNetX MNXR96331 Closed in the default model.

14. Biotin-[Acetyl Coenzyme A-Carboxylase] Ligase, Mitochondrial, EC 6.3.4.15
   ATP + H+ + biotin => PPi + biotinyl-5-AMP  (mitochondria)
   Genes: HLCS
   Evidence: PMID 12459313, 7842009
   MetaNetX MNXR96208 Closed in the default model.

Genes: BTD, HLCS, ACACB, ACACA

Subsystem: Biotin metabolism